Path2Models BMID000000141567: Reactions with no subsystem (part 5 of 10)
Organism: Burkholderia xenovorans (strain LB400)
1062 reactions and 1345 genes.

457. MNXR24001_i, EC 1.2.1.3
   H2O + NAD(+) + 3-dimethylsulfoniopropionaldehyde <-> 2 H(+) + NADH(2-) + S,S-dimethyl-beta-propiothetin  (intracellular)
   Genes: MetaCyc_GJII_8366_MONOMER or MetaCyc_GJII_8816_MONOMER or MetaCyc_GJII_8926_MONOMER or MetaCyc_GJII_9008_MONOMER or MetaCyc_GJII_4919_MONOMER or MetaCyc_GJII_5495_MONOMER or MetaCyc_GJII_6159_MONOMER or MetaCyc_GJII_6233_MONOMER or MetaCyc_GJII_6251_MONOMER or MetaCyc_GJII_6676_MONOMER or MetaCyc_GJII_1072_MONOMER or MetaCyc_GJII_2704_MONOMER or MetaCyc_GJII_4394_MONOMER

458. MNXR23949_i, EC 1.3.1.9
   H(+) + NADH(2-) + a trans hex-2-enoyl-[acp] <-> a hexanoyl-[acp] + NAD(+)  (intracellular)

459. MNXR23866_i, EC 1.3.1.39
   H(+) + NADPH + a trans hex-2-enoyl-[acp] <-> NADP(+) + a hexanoyl-[acp]  (intracellular)

460. MNXR63793_i, EC 2.3.1.41
   H(+) + a hexanoyl-[acp] + malonyl-CoA <-> CoA + CO(2) + a 3-oxo-octanoyl-[acp]  (intracellular)
   Genes: MetaCyc_GJII_8504_MONOMER or MetaCyc_GJII_4855_MONOMER or MetaCyc_GJII_4899_MONOMER or MetaCyc_GJII_2257_MONOMER or MetaCyc_GJII_3466_MONOMER or MetaCyc_GJII_3470_MONOMER or MetaCyc_GJII_3604_MONOMER or MetaCyc_GJII_3605_MONOMER or MetaCyc_GJII_3608_MONOMER or MetaCyc_GJII_4077_MONOMER or MetaCyc_GJII_4468_MONOMER or MetaCyc_GJII_4470_MONOMER or MetaCyc_GJII_4524_MONOMER

461. MNXR23868_i, EC 1.1.1.100
   H(+) + NADPH + a 3-oxo-octanoyl-[acp] <-> a (R)-3-hydroxyoctanoyl-[acp] + NADP(+)  (intracellular)

462. MNXR20007_i, EC 4.2.1.59
   H2O + a trans oct-2-enoyl-[acp] <-> a (R)-3-hydroxyoctanoyl-[acp]  (intracellular)

463. MNXR62989_i, EC 1.1.1.100
   H(+) + NADPH + 3-oxo-docosapentaenoyl-CoA <-> NADP(+) + 3-hydroxy-docosapentaenoyl-CoA  (intracellular)
   Genes: MetaCyc_GJII_7950_MONOMER or MetaCyc_GJII_8243_MONOMER or MetaCyc_GJII_8245_MONOMER or MetaCyc_GJII_8270_MONOMER or MetaCyc_GJII_8293_MONOMER or MetaCyc_GJII_8434_MONOMER or MetaCyc_GJII_8553_MONOMER or MetaCyc_GJII_4909_MONOMER or MetaCyc_GJII_4943_MONOMER or MetaCyc_GJII_5325_MONOMER or MetaCyc_GJII_5487_MONOMER or MetaCyc_GJII_6126_MONOMER or MetaCyc_GJII_6623_MONOMER or MetaCyc_GJII_7297_MONOMER or MetaCyc_GJII_7385_MONOMER or MetaCyc_GJII_918_MONOMER or MetaCyc_GJII_1071_MONOMER or MetaCyc_GJII_1217_MONOMER or MetaCyc_GJII_1469_MONOMER or MetaCyc_GJII_1707_MONOMER or MetaCyc_GJII_1764_MONOMER or MetaCyc_GJII_1791_MONOMER or MetaCyc_GJII_2188_MONOMER or MetaCyc_GJII_2418_MONOMER or MetaCyc_GJII_3468_MONOMER or MetaCyc_GJII_3606_MONOMER

464. MNXR62733_i, EC 1.1.1.100
   H(+) + NADPH + 3-oxo-eicosatrienoyl-CoA <-> NADP(+) + 3-hydroxy-eicosatrienoyl-CoA  (intracellular)
   Genes: MetaCyc_GJII_7950_MONOMER or MetaCyc_GJII_8243_MONOMER or MetaCyc_GJII_8245_MONOMER or MetaCyc_GJII_8270_MONOMER or MetaCyc_GJII_8293_MONOMER or MetaCyc_GJII_8434_MONOMER or MetaCyc_GJII_8553_MONOMER or MetaCyc_GJII_4909_MONOMER or MetaCyc_GJII_4943_MONOMER or MetaCyc_GJII_5325_MONOMER or MetaCyc_GJII_5487_MONOMER or MetaCyc_GJII_6126_MONOMER or MetaCyc_GJII_6623_MONOMER or MetaCyc_GJII_7297_MONOMER or MetaCyc_GJII_7385_MONOMER or MetaCyc_GJII_918_MONOMER or MetaCyc_GJII_1071_MONOMER or MetaCyc_GJII_1217_MONOMER or MetaCyc_GJII_1469_MONOMER or MetaCyc_GJII_1707_MONOMER or MetaCyc_GJII_1764_MONOMER or MetaCyc_GJII_1791_MONOMER or MetaCyc_GJII_2188_MONOMER or MetaCyc_GJII_2418_MONOMER or MetaCyc_GJII_3468_MONOMER or MetaCyc_GJII_3606_MONOMER

465. MNXR37828_i, EC 1.14.13.-
   3 H(+) + NADP(+) + divinyl protochlorophyllide a <-> NADPH + 131-oxo-magnesium-protoporphyrin IX 13-monomethyl ester  (intracellular)

466. MNXR37827_i, EC 1.14.13.-
   3 H(+) + NADP(+) + 131-oxo-magnesium-protoporphyrin IX 13-monomethyl ester <-> NADPH + 131-hydroxy-magnesium-protoporphyrin IX 13-monomethyl ester  (intracellular)

467. MNXR52397_i, EC 1.14.13.-
   H2O + NADPH + magnesium-protoporphyrin IX 13-monomethyl ester <-> 3 H(+) + NADP(+) + 131-hydroxy-magnesium-protoporphyrin IX 13-monomethyl ester  (intracellular)

468. MNXR64086_i, EC 1.1.1.100
   H(+) + a cis-delta17-3-oxo-C36:1-[acp] + NADPH <-> a cis-delta17-3-hydroxyC36:1-[acp] + NADP(+)  (intracellular)
   Genes: MetaCyc_GJII_7950_MONOMER or MetaCyc_GJII_8243_MONOMER or MetaCyc_GJII_8245_MONOMER or MetaCyc_GJII_8270_MONOMER or MetaCyc_GJII_8293_MONOMER or MetaCyc_GJII_8434_MONOMER or MetaCyc_GJII_8553_MONOMER or MetaCyc_GJII_4909_MONOMER or MetaCyc_GJII_4943_MONOMER or MetaCyc_GJII_5325_MONOMER or MetaCyc_GJII_5487_MONOMER or MetaCyc_GJII_6126_MONOMER or MetaCyc_GJII_6623_MONOMER or MetaCyc_GJII_7297_MONOMER or MetaCyc_GJII_7385_MONOMER or MetaCyc_GJII_918_MONOMER or MetaCyc_GJII_1071_MONOMER or MetaCyc_GJII_1217_MONOMER or MetaCyc_GJII_1469_MONOMER or MetaCyc_GJII_1707_MONOMER or MetaCyc_GJII_1764_MONOMER or MetaCyc_GJII_1791_MONOMER or MetaCyc_GJII_2188_MONOMER or MetaCyc_GJII_2418_MONOMER or MetaCyc_GJII_3468_MONOMER or MetaCyc_GJII_3606_MONOMER

469. MNXR20969_i, EC 1.1.1.100
   H(+) + a 3-oxo-cis-Δ9-hexadecenoyl-[acp] + NADPH <-> a 3R-hydroxy cis Δ9-hexadecenoyl-[acp] + NADP(+)  (intracellular)
   Genes: MetaCyc_GJII_7950_MONOMER or MetaCyc_GJII_8243_MONOMER or MetaCyc_GJII_8245_MONOMER or MetaCyc_GJII_8270_MONOMER or MetaCyc_GJII_8293_MONOMER or MetaCyc_GJII_8434_MONOMER or MetaCyc_GJII_8553_MONOMER or MetaCyc_GJII_4909_MONOMER or MetaCyc_GJII_4943_MONOMER or MetaCyc_GJII_5325_MONOMER or MetaCyc_GJII_5487_MONOMER or MetaCyc_GJII_6126_MONOMER or MetaCyc_GJII_6623_MONOMER or MetaCyc_GJII_7297_MONOMER or MetaCyc_GJII_7385_MONOMER or MetaCyc_GJII_918_MONOMER or MetaCyc_GJII_1071_MONOMER or MetaCyc_GJII_1217_MONOMER or MetaCyc_GJII_1469_MONOMER or MetaCyc_GJII_1707_MONOMER or MetaCyc_GJII_1764_MONOMER or MetaCyc_GJII_1791_MONOMER or MetaCyc_GJII_2188_MONOMER or MetaCyc_GJII_2418_MONOMER or MetaCyc_GJII_3468_MONOMER or MetaCyc_GJII_3606_MONOMER

470. MNXR20970_i, EC 4.2.1.59
   a 3R-hydroxy cis Δ9-hexadecenoyl-[acp] <-> a trans-Δ3-cis-Δ9-hexadecenoyl-[acp] + H2O  (intracellular)

471. MNXR64056_i, EC 1.1.1.100
   H(+) + a cis,cis-delta7,25-3-oxo-C44:2-[acp] + NADPH <-> a cis,cis-delta7,25-3-hydroxyC44:2-[acp] + NADP(+)  (intracellular)
   Genes: MetaCyc_GJII_7950_MONOMER or MetaCyc_GJII_8243_MONOMER or MetaCyc_GJII_8245_MONOMER or MetaCyc_GJII_8270_MONOMER or MetaCyc_GJII_8293_MONOMER or MetaCyc_GJII_8434_MONOMER or MetaCyc_GJII_8553_MONOMER or MetaCyc_GJII_4909_MONOMER or MetaCyc_GJII_4943_MONOMER or MetaCyc_GJII_5325_MONOMER or MetaCyc_GJII_5487_MONOMER or MetaCyc_GJII_6126_MONOMER or MetaCyc_GJII_6623_MONOMER or MetaCyc_GJII_7297_MONOMER or MetaCyc_GJII_7385_MONOMER or MetaCyc_GJII_918_MONOMER or MetaCyc_GJII_1071_MONOMER or MetaCyc_GJII_1217_MONOMER or MetaCyc_GJII_1469_MONOMER or MetaCyc_GJII_1707_MONOMER or MetaCyc_GJII_1764_MONOMER or MetaCyc_GJII_1791_MONOMER or MetaCyc_GJII_2188_MONOMER or MetaCyc_GJII_2418_MONOMER or MetaCyc_GJII_3468_MONOMER or MetaCyc_GJII_3606_MONOMER

472. MNXR64080_i, EC 1.1.1.100
   H(+) + a cis-delta5-3-oxo-C24:1-[acp] + NADPH <-> a cis-delta5-3-hydroxyC24:1-[acp] + NADP(+)  (intracellular)
   Genes: MetaCyc_GJII_7950_MONOMER or MetaCyc_GJII_8243_MONOMER or MetaCyc_GJII_8245_MONOMER or MetaCyc_GJII_8270_MONOMER or MetaCyc_GJII_8293_MONOMER or MetaCyc_GJII_8434_MONOMER or MetaCyc_GJII_8553_MONOMER or MetaCyc_GJII_4909_MONOMER or MetaCyc_GJII_4943_MONOMER or MetaCyc_GJII_5325_MONOMER or MetaCyc_GJII_5487_MONOMER or MetaCyc_GJII_6126_MONOMER or MetaCyc_GJII_6623_MONOMER or MetaCyc_GJII_7297_MONOMER or MetaCyc_GJII_7385_MONOMER or MetaCyc_GJII_918_MONOMER or MetaCyc_GJII_1071_MONOMER or MetaCyc_GJII_1217_MONOMER or MetaCyc_GJII_1469_MONOMER or MetaCyc_GJII_1707_MONOMER or MetaCyc_GJII_1764_MONOMER or MetaCyc_GJII_1791_MONOMER or MetaCyc_GJII_2188_MONOMER or MetaCyc_GJII_2418_MONOMER or MetaCyc_GJII_3468_MONOMER or MetaCyc_GJII_3606_MONOMER

473. MNXR64017_i, EC 1.1.1.100
   H(+) + a cis,cis-delta15,33-3-oxo-C52:2-[acp] + NADPH <-> a cis,cis-delta15,33-3-hydroxy C52:2-[acp] + NADP(+)  (intracellular)
   Genes: MetaCyc_GJII_7950_MONOMER or MetaCyc_GJII_8243_MONOMER or MetaCyc_GJII_8245_MONOMER or MetaCyc_GJII_8270_MONOMER or MetaCyc_GJII_8293_MONOMER or MetaCyc_GJII_8434_MONOMER or MetaCyc_GJII_8553_MONOMER or MetaCyc_GJII_4909_MONOMER or MetaCyc_GJII_4943_MONOMER or MetaCyc_GJII_5325_MONOMER or MetaCyc_GJII_5487_MONOMER or MetaCyc_GJII_6126_MONOMER or MetaCyc_GJII_6623_MONOMER or MetaCyc_GJII_7297_MONOMER or MetaCyc_GJII_7385_MONOMER or MetaCyc_GJII_918_MONOMER or MetaCyc_GJII_1071_MONOMER or MetaCyc_GJII_1217_MONOMER or MetaCyc_GJII_1469_MONOMER or MetaCyc_GJII_1707_MONOMER or MetaCyc_GJII_1764_MONOMER or MetaCyc_GJII_1791_MONOMER or MetaCyc_GJII_2188_MONOMER or MetaCyc_GJII_2418_MONOMER or MetaCyc_GJII_3468_MONOMER or MetaCyc_GJII_3606_MONOMER

474. MNXR64024_i, EC 1.1.1.100
   H(+) + a cis,cis-delta5,23-3-oxo-C42:2-[acp] + NADPH <-> a cis,cis-delta5,23-3-hydroxyC42:2-[acp] + NADP(+)  (intracellular)
   Genes: MetaCyc_GJII_7950_MONOMER or MetaCyc_GJII_8243_MONOMER or MetaCyc_GJII_8245_MONOMER or MetaCyc_GJII_8270_MONOMER or MetaCyc_GJII_8293_MONOMER or MetaCyc_GJII_8434_MONOMER or MetaCyc_GJII_8553_MONOMER or MetaCyc_GJII_4909_MONOMER or MetaCyc_GJII_4943_MONOMER or MetaCyc_GJII_5325_MONOMER or MetaCyc_GJII_5487_MONOMER or MetaCyc_GJII_6126_MONOMER or MetaCyc_GJII_6623_MONOMER or MetaCyc_GJII_7297_MONOMER or MetaCyc_GJII_7385_MONOMER or MetaCyc_GJII_918_MONOMER or MetaCyc_GJII_1071_MONOMER or MetaCyc_GJII_1217_MONOMER or MetaCyc_GJII_1469_MONOMER or MetaCyc_GJII_1707_MONOMER or MetaCyc_GJII_1764_MONOMER or MetaCyc_GJII_1791_MONOMER or MetaCyc_GJII_2188_MONOMER or MetaCyc_GJII_2418_MONOMER or MetaCyc_GJII_3468_MONOMER or MetaCyc_GJII_3606_MONOMER

475. MNXR24442_i, EC 1.1.1.100
   NADPH + a 3-oxo-behenoyl-[acp] <-> NADP(+) + a (R)-3-hydroxybehenoyl-[acp]  (intracellular)
   Genes: MetaCyc_GJII_7950_MONOMER or MetaCyc_GJII_8243_MONOMER or MetaCyc_GJII_8245_MONOMER or MetaCyc_GJII_8270_MONOMER or MetaCyc_GJII_8293_MONOMER or MetaCyc_GJII_8434_MONOMER or MetaCyc_GJII_8553_MONOMER or MetaCyc_GJII_4909_MONOMER or MetaCyc_GJII_4943_MONOMER or MetaCyc_GJII_5325_MONOMER or MetaCyc_GJII_5487_MONOMER or MetaCyc_GJII_6126_MONOMER or MetaCyc_GJII_6623_MONOMER or MetaCyc_GJII_7297_MONOMER or MetaCyc_GJII_7385_MONOMER or MetaCyc_GJII_918_MONOMER or MetaCyc_GJII_1071_MONOMER or MetaCyc_GJII_1217_MONOMER or MetaCyc_GJII_1469_MONOMER or MetaCyc_GJII_1707_MONOMER or MetaCyc_GJII_1764_MONOMER or MetaCyc_GJII_1791_MONOMER or MetaCyc_GJII_2188_MONOMER or MetaCyc_GJII_2418_MONOMER or MetaCyc_GJII_3468_MONOMER or MetaCyc_GJII_3606_MONOMER

476. MNXR24505_i, EC 4.2.1.-
   H2O + a trans-docos-2-enoyl-[acp] <-> a (R)-3-hydroxybehenoyl-[acp]  (intracellular)

477. MNXR21510_i, EC 1.1.1.100
   H(+) + a 3-oxo-pimelyl-[acp] methyl ester + NADPH <-> a 3R-hydroxypimelyl-[acp] methyl ester + NADP(+)  (intracellular)

478. MNXR21511_i, EC 4.2.1.59
   a 3R-hydroxypimelyl-[acp] methyl ester <-> an enoylpimelyl-[acp] methyl ester + H2O  (intracellular)

479. MNXR64040_i, EC 1.1.1.100
   H(+) + a cis,cis-delta7,19-3-oxo-C38:2-[acp] + NADPH <-> a cis,cis-delta7,19-3-hydroxyC38:2-[acp] + NADP(+)  (intracellular)
   Genes: MetaCyc_GJII_7950_MONOMER or MetaCyc_GJII_8243_MONOMER or MetaCyc_GJII_8245_MONOMER or MetaCyc_GJII_8270_MONOMER or MetaCyc_GJII_8293_MONOMER or MetaCyc_GJII_8434_MONOMER or MetaCyc_GJII_8553_MONOMER or MetaCyc_GJII_4909_MONOMER or MetaCyc_GJII_4943_MONOMER or MetaCyc_GJII_5325_MONOMER or MetaCyc_GJII_5487_MONOMER or MetaCyc_GJII_6126_MONOMER or MetaCyc_GJII_6623_MONOMER or MetaCyc_GJII_7297_MONOMER or MetaCyc_GJII_7385_MONOMER or MetaCyc_GJII_918_MONOMER or MetaCyc_GJII_1071_MONOMER or MetaCyc_GJII_1217_MONOMER or MetaCyc_GJII_1469_MONOMER or MetaCyc_GJII_1707_MONOMER or MetaCyc_GJII_1764_MONOMER or MetaCyc_GJII_1791_MONOMER or MetaCyc_GJII_2188_MONOMER or MetaCyc_GJII_2418_MONOMER or MetaCyc_GJII_3468_MONOMER or MetaCyc_GJII_3606_MONOMER

480. MNXR64074_i, EC 1.1.1.100
   H(+) + a cis,cis-delta21,39-3-oxo-C58:2-[acp] + NADPH <-> a cis,cis-delta21,39-3-hydroxyC58:2-[acp] + NADP(+)  (intracellular)
   Genes: MetaCyc_GJII_7950_MONOMER or MetaCyc_GJII_8243_MONOMER or MetaCyc_GJII_8245_MONOMER or MetaCyc_GJII_8270_MONOMER or MetaCyc_GJII_8293_MONOMER or MetaCyc_GJII_8434_MONOMER or MetaCyc_GJII_8553_MONOMER or MetaCyc_GJII_4909_MONOMER or MetaCyc_GJII_4943_MONOMER or MetaCyc_GJII_5325_MONOMER or MetaCyc_GJII_5487_MONOMER or MetaCyc_GJII_6126_MONOMER or MetaCyc_GJII_6623_MONOMER or MetaCyc_GJII_7297_MONOMER or MetaCyc_GJII_7385_MONOMER or MetaCyc_GJII_918_MONOMER or MetaCyc_GJII_1071_MONOMER or MetaCyc_GJII_1217_MONOMER or MetaCyc_GJII_1469_MONOMER or MetaCyc_GJII_1707_MONOMER or MetaCyc_GJII_1764_MONOMER or MetaCyc_GJII_1791_MONOMER or MetaCyc_GJII_2188_MONOMER or MetaCyc_GJII_2418_MONOMER or MetaCyc_GJII_3468_MONOMER or MetaCyc_GJII_3606_MONOMER

481. MNXR64085_i, EC 1.1.1.100
   H(+) + a cis,cis-delta11,29-3-oxo-C48:2-[acp] + NADPH <-> a cis,cis-delta11,29-3-hydroxy C48:2-[acp] + NADP(+)  (intracellular)
   Genes: MetaCyc_GJII_7950_MONOMER or MetaCyc_GJII_8243_MONOMER or MetaCyc_GJII_8245_MONOMER or MetaCyc_GJII_8270_MONOMER or MetaCyc_GJII_8293_MONOMER or MetaCyc_GJII_8434_MONOMER or MetaCyc_GJII_8553_MONOMER or MetaCyc_GJII_4909_MONOMER or MetaCyc_GJII_4943_MONOMER or MetaCyc_GJII_5325_MONOMER or MetaCyc_GJII_5487_MONOMER or MetaCyc_GJII_6126_MONOMER or MetaCyc_GJII_6623_MONOMER or MetaCyc_GJII_7297_MONOMER or MetaCyc_GJII_7385_MONOMER or MetaCyc_GJII_918_MONOMER or MetaCyc_GJII_1071_MONOMER or MetaCyc_GJII_1217_MONOMER or MetaCyc_GJII_1469_MONOMER or MetaCyc_GJII_1707_MONOMER or MetaCyc_GJII_1764_MONOMER or MetaCyc_GJII_1791_MONOMER or MetaCyc_GJII_2188_MONOMER or MetaCyc_GJII_2418_MONOMER or MetaCyc_GJII_3468_MONOMER or MetaCyc_GJII_3606_MONOMER

482. MNXR64091_i, EC 1.1.1.100
   H(+) + a cis,cis-delta19,31-3-oxo-C50:2-[acp] + NADPH <-> a cis,cis-delta19,31-3-hydroxyC50:2-[acp] + NADP(+)  (intracellular)
   Genes: MetaCyc_GJII_7950_MONOMER or MetaCyc_GJII_8243_MONOMER or MetaCyc_GJII_8245_MONOMER or MetaCyc_GJII_8270_MONOMER or MetaCyc_GJII_8293_MONOMER or MetaCyc_GJII_8434_MONOMER or MetaCyc_GJII_8553_MONOMER or MetaCyc_GJII_4909_MONOMER or MetaCyc_GJII_4943_MONOMER or MetaCyc_GJII_5325_MONOMER or MetaCyc_GJII_5487_MONOMER or MetaCyc_GJII_6126_MONOMER or MetaCyc_GJII_6623_MONOMER or MetaCyc_GJII_7297_MONOMER or MetaCyc_GJII_7385_MONOMER or MetaCyc_GJII_918_MONOMER or MetaCyc_GJII_1071_MONOMER or MetaCyc_GJII_1217_MONOMER or MetaCyc_GJII_1469_MONOMER or MetaCyc_GJII_1707_MONOMER or MetaCyc_GJII_1764_MONOMER or MetaCyc_GJII_1791_MONOMER or MetaCyc_GJII_2188_MONOMER or MetaCyc_GJII_2418_MONOMER or MetaCyc_GJII_3468_MONOMER or MetaCyc_GJII_3606_MONOMER

483. MNXR20965_i, EC 1.1.1.100
   H(+) + a 3-oxo-cis-Δ7-tetradecenoyl-[acp] + NADPH <-> a 3R-hydroxy cis Δ7-tetradecenoyl-[acp] + NADP(+)  (intracellular)
   Genes: MetaCyc_GJII_7950_MONOMER or MetaCyc_GJII_8243_MONOMER or MetaCyc_GJII_8245_MONOMER or MetaCyc_GJII_8270_MONOMER or MetaCyc_GJII_8293_MONOMER or MetaCyc_GJII_8434_MONOMER or MetaCyc_GJII_8553_MONOMER or MetaCyc_GJII_4909_MONOMER or MetaCyc_GJII_4943_MONOMER or MetaCyc_GJII_5325_MONOMER or MetaCyc_GJII_5487_MONOMER or MetaCyc_GJII_6126_MONOMER or MetaCyc_GJII_6623_MONOMER or MetaCyc_GJII_7297_MONOMER or MetaCyc_GJII_7385_MONOMER or MetaCyc_GJII_918_MONOMER or MetaCyc_GJII_1071_MONOMER or MetaCyc_GJII_1217_MONOMER or MetaCyc_GJII_1469_MONOMER or MetaCyc_GJII_1707_MONOMER or MetaCyc_GJII_1764_MONOMER or MetaCyc_GJII_1791_MONOMER or MetaCyc_GJII_2188_MONOMER or MetaCyc_GJII_2418_MONOMER or MetaCyc_GJII_3468_MONOMER or MetaCyc_GJII_3606_MONOMER

484. MNXR20966_i, EC 4.2.1.59
   a 3R-hydroxy cis Δ7-tetradecenoyl-[acp] <-> a trans-Δ3-cis-Δ7-tetradecenoyl-[acp] + H2O  (intracellular)

485. MNXR23892_i, EC 1.1.1.100
   H(+) + a 3-oxo-cis-vaccenoyl-[acp] + NADPH <-> a (R)-3-hydroxy-cis-vaccenoyl-[acp] + NADP(+)  (intracellular)

486. MNXR23893_i, EC 4.2.1.59
   a (R)-3-hydroxy-cis-vaccenoyl-[acp] <-> a cis-vaccen-2-enoyl-[acp] + H2O  (intracellular)

487. MNXR64031_i, EC 1.1.1.100
   H(+) + a cis,cis-delta13,25-3-oxo-C44:2-[acp] + NADPH <-> a cis,cis-delta13,25-3-hydroxyC44:2-[acp] + NADP(+)  (intracellular)
   Genes: MetaCyc_GJII_7950_MONOMER or MetaCyc_GJII_8243_MONOMER or MetaCyc_GJII_8245_MONOMER or MetaCyc_GJII_8270_MONOMER or MetaCyc_GJII_8293_MONOMER or MetaCyc_GJII_8434_MONOMER or MetaCyc_GJII_8553_MONOMER or MetaCyc_GJII_4909_MONOMER or MetaCyc_GJII_4943_MONOMER or MetaCyc_GJII_5325_MONOMER or MetaCyc_GJII_5487_MONOMER or MetaCyc_GJII_6126_MONOMER or MetaCyc_GJII_6623_MONOMER or MetaCyc_GJII_7297_MONOMER or MetaCyc_GJII_7385_MONOMER or MetaCyc_GJII_918_MONOMER or MetaCyc_GJII_1071_MONOMER or MetaCyc_GJII_1217_MONOMER or MetaCyc_GJII_1469_MONOMER or MetaCyc_GJII_1707_MONOMER or MetaCyc_GJII_1764_MONOMER or MetaCyc_GJII_1791_MONOMER or MetaCyc_GJII_2188_MONOMER or MetaCyc_GJII_2418_MONOMER or MetaCyc_GJII_3468_MONOMER or MetaCyc_GJII_3606_MONOMER

488. MNXR64012_i, EC 1.1.1.100
   H(+) + a cis-delta19-3-oxo-C38:1-[acp] + NADPH <-> a cis-delta19-3-hydroxyC38:1-[acp] + NADP(+)  (intracellular)

489. MNXR64043_i, EC 1.1.1.100
   H(+) + a cis-delta21-3-oxo-C40:1-[acp] + NADPH <-> a cis-delta21-3-hydroxyC40:1-[acp] + NADP(+)  (intracellular)

490. MNXR64021_i, EC 1.1.1.100
   H(+) + a cis-delta11-3-oxo-C30:1-[acp] + NADPH <-> a cis-delta11-3-hydroxyC30:1-[acp] + NADP(+)  (intracellular)

491. MNXR64035_i, EC 1.1.1.100
   H(+) + a cis-delta9-3-oxo-C28:1-[acp] + NADPH <-> a cis-delta9-3-hydroxyC28:1-[acp] + NADP(+)  (intracellular)

492. MNXR64079_i, EC 1.1.1.100
   H(+) + a cis,cis-delta17,29-3-oxo-C48:2-[acp] + NADPH <-> a cis,cis-delta17,29-3-hydroxyC48:2-[acp] + NADP(+)  (intracellular)
   Genes: MetaCyc_GJII_7950_MONOMER or MetaCyc_GJII_8243_MONOMER or MetaCyc_GJII_8245_MONOMER or MetaCyc_GJII_8270_MONOMER or MetaCyc_GJII_8293_MONOMER or MetaCyc_GJII_8434_MONOMER or MetaCyc_GJII_8553_MONOMER or MetaCyc_GJII_4909_MONOMER or MetaCyc_GJII_4943_MONOMER or MetaCyc_GJII_5325_MONOMER or MetaCyc_GJII_5487_MONOMER or MetaCyc_GJII_6126_MONOMER or MetaCyc_GJII_6623_MONOMER or MetaCyc_GJII_7297_MONOMER or MetaCyc_GJII_7385_MONOMER or MetaCyc_GJII_918_MONOMER or MetaCyc_GJII_1071_MONOMER or MetaCyc_GJII_1217_MONOMER or MetaCyc_GJII_1469_MONOMER or MetaCyc_GJII_1707_MONOMER or MetaCyc_GJII_1764_MONOMER or MetaCyc_GJII_1791_MONOMER or MetaCyc_GJII_2188_MONOMER or MetaCyc_GJII_2418_MONOMER or MetaCyc_GJII_3468_MONOMER or MetaCyc_GJII_3606_MONOMER

493. MNXR21506_i, EC 1.1.1.100
   H(+) + a 3-oxo-glutaryl-[acp] methyl ester + NADPH <-> a 3R-hydroxyglutaryl-[acp] methyl ester + NADP(+)  (intracellular)

494. MNXR21507_i, EC 4.2.1.59
   a 3R-hydroxyglutaryl-[acp] methyl ester <-> an enoylglutaryl-[acp] methyl ester + H2O  (intracellular)

495. MNXR23888_i, EC 1.1.1.100
   H(+) + a 3-oxo-petroslinoyl-[acp] + NADPH <-> a (R)-3-hydroxypetroselinoyl-[acp] + NADP(+)  (intracellular)

496. MNXR23889_i, EC 4.2.1.-
   a petrosel-2-enoyl-[acp] + H2O <-> a (R)-3-hydroxypetroselinoyl-[acp]  (intracellular)

497. MNXR64039_i, EC 1.1.1.100
   H(+) + a cis-delta13-3-oxo-C32:1-[acp] + NADPH <-> a cis-delta13-3-hydroxyC32:1-[acp] + NADP(+)  (intracellular)

498. MNXR64051_i, EC 1.1.1.100
   H(+) + a cis-delta15-3-oxo-C34:1-[acp] + NADPH <-> a cis-delta15-3-hydroxyC34:1-[acp] + NADP(+)  (intracellular)

499. MNXR64059_i, EC 1.1.1.100
   H(+) + a cis,cis-delta19,37-3-oxo-C56:2-[acp] + NADPH <-> a cis,cis-delta19,37-3-hydroxy-C56:2-[acp] + NADP(+)  (intracellular)
   Genes: MetaCyc_GJII_7950_MONOMER or MetaCyc_GJII_8243_MONOMER or MetaCyc_GJII_8245_MONOMER or MetaCyc_GJII_8270_MONOMER or MetaCyc_GJII_8293_MONOMER or MetaCyc_GJII_8434_MONOMER or MetaCyc_GJII_8553_MONOMER or MetaCyc_GJII_4909_MONOMER or MetaCyc_GJII_4943_MONOMER or MetaCyc_GJII_5325_MONOMER or MetaCyc_GJII_5487_MONOMER or MetaCyc_GJII_6126_MONOMER or MetaCyc_GJII_6623_MONOMER or MetaCyc_GJII_7297_MONOMER or MetaCyc_GJII_7385_MONOMER or MetaCyc_GJII_918_MONOMER or MetaCyc_GJII_1071_MONOMER or MetaCyc_GJII_1217_MONOMER or MetaCyc_GJII_1469_MONOMER or MetaCyc_GJII_1707_MONOMER or MetaCyc_GJII_1764_MONOMER or MetaCyc_GJII_1791_MONOMER or MetaCyc_GJII_2188_MONOMER or MetaCyc_GJII_2418_MONOMER or MetaCyc_GJII_3468_MONOMER or MetaCyc_GJII_3606_MONOMER

500. MNXR64065_i, EC 1.1.1.100
   H(+) + a cis,cis-delta15,27-3-oxo-C46:2-[acp] + NADPH <-> a cis,cis-delta15,27-3-hydroxyC46:2-[acp] + NADP(+)  (intracellular)
   Genes: MetaCyc_GJII_7950_MONOMER or MetaCyc_GJII_8243_MONOMER or MetaCyc_GJII_8245_MONOMER or MetaCyc_GJII_8270_MONOMER or MetaCyc_GJII_8293_MONOMER or MetaCyc_GJII_8434_MONOMER or MetaCyc_GJII_8553_MONOMER or MetaCyc_GJII_4909_MONOMER or MetaCyc_GJII_4943_MONOMER or MetaCyc_GJII_5325_MONOMER or MetaCyc_GJII_5487_MONOMER or MetaCyc_GJII_6126_MONOMER or MetaCyc_GJII_6623_MONOMER or MetaCyc_GJII_7297_MONOMER or MetaCyc_GJII_7385_MONOMER or MetaCyc_GJII_918_MONOMER or MetaCyc_GJII_1071_MONOMER or MetaCyc_GJII_1217_MONOMER or MetaCyc_GJII_1469_MONOMER or MetaCyc_GJII_1707_MONOMER or MetaCyc_GJII_1764_MONOMER or MetaCyc_GJII_1791_MONOMER or MetaCyc_GJII_2188_MONOMER or MetaCyc_GJII_2418_MONOMER or MetaCyc_GJII_3468_MONOMER or MetaCyc_GJII_3606_MONOMER

501. MNXR3146_i, EC 1.1.1.86
   H(+) + (S)-2-hydroxy-2-ethyl-3-oxobutanoate + NADPH <-> (2R,3R)-2,3-dihydroxy-3-methylpentanoate + NADP(+)  (intracellular)
   Genes: MetaCyc_GJII_1245_MONOMER

502. MNXR64073_i, EC 1.1.1.100
   H(+) + a cis,cis-delta9,27-3-oxo-C46:2-[acp] + NADPH <-> a cis,cis-delta9,27-3-hydroxyC46:2-[acp] + NADP(+)  (intracellular)
   Genes: MetaCyc_GJII_7950_MONOMER or MetaCyc_GJII_8243_MONOMER or MetaCyc_GJII_8245_MONOMER or MetaCyc_GJII_8270_MONOMER or MetaCyc_GJII_8293_MONOMER or MetaCyc_GJII_8434_MONOMER or MetaCyc_GJII_8553_MONOMER or MetaCyc_GJII_4909_MONOMER or MetaCyc_GJII_4943_MONOMER or MetaCyc_GJII_5325_MONOMER or MetaCyc_GJII_5487_MONOMER or MetaCyc_GJII_6126_MONOMER or MetaCyc_GJII_6623_MONOMER or MetaCyc_GJII_7297_MONOMER or MetaCyc_GJII_7385_MONOMER or MetaCyc_GJII_918_MONOMER or MetaCyc_GJII_1071_MONOMER or MetaCyc_GJII_1217_MONOMER or MetaCyc_GJII_1469_MONOMER or MetaCyc_GJII_1707_MONOMER or MetaCyc_GJII_1764_MONOMER or MetaCyc_GJII_1791_MONOMER or MetaCyc_GJII_2188_MONOMER or MetaCyc_GJII_2418_MONOMER or MetaCyc_GJII_3468_MONOMER or MetaCyc_GJII_3606_MONOMER

503. MNXR64052_i, EC 1.1.1.100
   H(+) + a cis-delta7-3-oxo-C26:1-[acp] + NADPH <-> a cis-delta7-3-hydroxyC26:1-[acp] + NADP(+)  (intracellular)

504. MNXR64011_i, EC 1.1.1.100
   H(+) + a cis,cis-delta13,31-3-oxo-C50:2-[acp] + NADPH <-> a cis,cis-delta13,31-3-hydroxy C50:2-[acp] + NADP(+)  (intracellular)
   Genes: MetaCyc_GJII_7950_MONOMER or MetaCyc_GJII_8243_MONOMER or MetaCyc_GJII_8245_MONOMER or MetaCyc_GJII_8270_MONOMER or MetaCyc_GJII_8293_MONOMER or MetaCyc_GJII_8434_MONOMER or MetaCyc_GJII_8553_MONOMER or MetaCyc_GJII_4909_MONOMER or MetaCyc_GJII_4943_MONOMER or MetaCyc_GJII_5325_MONOMER or MetaCyc_GJII_5487_MONOMER or MetaCyc_GJII_6126_MONOMER or MetaCyc_GJII_6623_MONOMER or MetaCyc_GJII_7297_MONOMER or MetaCyc_GJII_7385_MONOMER or MetaCyc_GJII_918_MONOMER or MetaCyc_GJII_1071_MONOMER or MetaCyc_GJII_1217_MONOMER or MetaCyc_GJII_1469_MONOMER or MetaCyc_GJII_1707_MONOMER or MetaCyc_GJII_1764_MONOMER or MetaCyc_GJII_1791_MONOMER or MetaCyc_GJII_2188_MONOMER or MetaCyc_GJII_2418_MONOMER or MetaCyc_GJII_3468_MONOMER or MetaCyc_GJII_3606_MONOMER

505. MNXR64037_i, EC 1.1.1.100
   H(+) + a cis,cis-delta9,21-3-oxo-C40:2-[acp] + NADPH <-> a cis,cis-delta9,21-3-hydroxyC40:2-[acp] + NADP(+)  (intracellular)
   Genes: MetaCyc_GJII_7950_MONOMER or MetaCyc_GJII_8243_MONOMER or MetaCyc_GJII_8245_MONOMER or MetaCyc_GJII_8270_MONOMER or MetaCyc_GJII_8293_MONOMER or MetaCyc_GJII_8434_MONOMER or MetaCyc_GJII_8553_MONOMER or MetaCyc_GJII_4909_MONOMER or MetaCyc_GJII_4943_MONOMER or MetaCyc_GJII_5325_MONOMER or MetaCyc_GJII_5487_MONOMER or MetaCyc_GJII_6126_MONOMER or MetaCyc_GJII_6623_MONOMER or MetaCyc_GJII_7297_MONOMER or MetaCyc_GJII_7385_MONOMER or MetaCyc_GJII_918_MONOMER or MetaCyc_GJII_1071_MONOMER or MetaCyc_GJII_1217_MONOMER or MetaCyc_GJII_1469_MONOMER or MetaCyc_GJII_1707_MONOMER or MetaCyc_GJII_1764_MONOMER or MetaCyc_GJII_1791_MONOMER or MetaCyc_GJII_2188_MONOMER or MetaCyc_GJII_2418_MONOMER or MetaCyc_GJII_3468_MONOMER or MetaCyc_GJII_3606_MONOMER

506. MNXR64025_i, EC 1.1.1.100
   H(+) + a cis,cis-delta17,35-3-oxo-C54:2-[acp] + NADPH <-> a cis,cis-delta17,35-3-hydroxyC54:2-[acp] + NADP(+)  (intracellular)
   Genes: MetaCyc_GJII_7950_MONOMER or MetaCyc_GJII_8243_MONOMER or MetaCyc_GJII_8245_MONOMER or MetaCyc_GJII_8270_MONOMER or MetaCyc_GJII_8293_MONOMER or MetaCyc_GJII_8434_MONOMER or MetaCyc_GJII_8553_MONOMER or MetaCyc_GJII_4909_MONOMER or MetaCyc_GJII_4943_MONOMER or MetaCyc_GJII_5325_MONOMER or MetaCyc_GJII_5487_MONOMER or MetaCyc_GJII_6126_MONOMER or MetaCyc_GJII_6623_MONOMER or MetaCyc_GJII_7297_MONOMER or MetaCyc_GJII_7385_MONOMER or MetaCyc_GJII_918_MONOMER or MetaCyc_GJII_1071_MONOMER or MetaCyc_GJII_1217_MONOMER or MetaCyc_GJII_1469_MONOMER or MetaCyc_GJII_1707_MONOMER or MetaCyc_GJII_1764_MONOMER or MetaCyc_GJII_1791_MONOMER or MetaCyc_GJII_2188_MONOMER or MetaCyc_GJII_2418_MONOMER or MetaCyc_GJII_3468_MONOMER or MetaCyc_GJII_3606_MONOMER

507. MNXR64058_i, EC 1.1.1.100
   H(+) + a cis,cis-delta5,17-3-oxo-C36:2-[acp] + NADPH <-> a cis,cis-delta5,17-3-hydroxyC36:2[acp] + NADP(+)  (intracellular)
   Genes: MetaCyc_GJII_7950_MONOMER or MetaCyc_GJII_8243_MONOMER or MetaCyc_GJII_8245_MONOMER or MetaCyc_GJII_8270_MONOMER or MetaCyc_GJII_8293_MONOMER or MetaCyc_GJII_8434_MONOMER or MetaCyc_GJII_8553_MONOMER or MetaCyc_GJII_4909_MONOMER or MetaCyc_GJII_4943_MONOMER or MetaCyc_GJII_5325_MONOMER or MetaCyc_GJII_5487_MONOMER or MetaCyc_GJII_6126_MONOMER or MetaCyc_GJII_6623_MONOMER or MetaCyc_GJII_7297_MONOMER or MetaCyc_GJII_7385_MONOMER or MetaCyc_GJII_918_MONOMER or MetaCyc_GJII_1071_MONOMER or MetaCyc_GJII_1217_MONOMER or MetaCyc_GJII_1469_MONOMER or MetaCyc_GJII_1707_MONOMER or MetaCyc_GJII_1764_MONOMER or MetaCyc_GJII_1791_MONOMER or MetaCyc_GJII_2188_MONOMER or MetaCyc_GJII_2418_MONOMER or MetaCyc_GJII_3468_MONOMER or MetaCyc_GJII_3606_MONOMER

508. MNXR64075_i, EC 1.1.1.100
   H(+) + a cis,cis-delta11,23-3-oxo-C42:2-[acp] + NADPH <-> a cis,cis-delta11,23-3-hydroxyC42:2-[acp] + NADP(+)  (intracellular)
   Genes: MetaCyc_GJII_7950_MONOMER or MetaCyc_GJII_8243_MONOMER or MetaCyc_GJII_8245_MONOMER or MetaCyc_GJII_8270_MONOMER or MetaCyc_GJII_8293_MONOMER or MetaCyc_GJII_8434_MONOMER or MetaCyc_GJII_8553_MONOMER or MetaCyc_GJII_4909_MONOMER or MetaCyc_GJII_4943_MONOMER or MetaCyc_GJII_5325_MONOMER or MetaCyc_GJII_5487_MONOMER or MetaCyc_GJII_6126_MONOMER or MetaCyc_GJII_6623_MONOMER or MetaCyc_GJII_7297_MONOMER or MetaCyc_GJII_7385_MONOMER or MetaCyc_GJII_918_MONOMER or MetaCyc_GJII_1071_MONOMER or MetaCyc_GJII_1217_MONOMER or MetaCyc_GJII_1469_MONOMER or MetaCyc_GJII_1707_MONOMER or MetaCyc_GJII_1764_MONOMER or MetaCyc_GJII_1791_MONOMER or MetaCyc_GJII_2188_MONOMER or MetaCyc_GJII_2418_MONOMER or MetaCyc_GJII_3468_MONOMER or MetaCyc_GJII_3606_MONOMER

509. RXN0-7020
   2,5-didehydro-D-gluconate + NADPH + H(+) <-> 2-dehydro-L-idonate + NADP(+)  (intracellular)

510. 2-dehydro-D-gluconate:NADP+ 2-oxidoreductase (MNXR1609_i), EC 1.1.1.274
   H(+) + NADPH + 2,5-didehydro-D-gluconate <-> NADP(+) + 2-dehydro-D-gluconate  (intracellular)

511. 5-dehydro-D-gluconate:NADP+ 2-oxidoreductase (MNXR10005_i), EC 1.1.1.-, 1.1.1.215
   H(+) + NADPH + 2,5-didehydro-D-gluconate <-> NADP(+) + 5-dehydro-D-gluconate  (intracellular)
   Genes: MetaCyc_GJII_2549_MONOMER

512. MNXR63197_i
   H(+) + 3-oxo-3-phenylpropionyl-CoA + NADPH <-> 3-hydroxy-3-phenylpropionyl-CoA + NADP(+)  (intracellular)

513. MNXR21359_i
   acetyl-CoA(4-) + benzaldehyde <-> 3-hydroxy-3-phenylpropionyl-CoA  (intracellular)